Cyanoamino acid metabolism in Psychrobacter arcticus (strain DSM 17307 / 273-4)
Subsystem of Path2Models BMID000000141707, a genome-scale metabolic model of Psychrobacter arcticus (strain DSM 17307 / 273-4). It holds 9 reactions and 11 genes.
The model assigns no subsystems; reactions are grouped by the KEGG pathway of their KEGG reaction, so a group may be only a fragment of its pathway. Arrows are two-way because the pipeline did not curate directions.

1. 5,10-Methylenetetrahydrofolate:glycine hydroxymethyltransferase, EC 2.1.2.1
   (6R)-5,10-methylenetetrahydrofolate + H2O + glycine <-> L-serine + (6S)-5,6,7,8-tetrahydrofolate  (intracellular)
   Genes: Psyc_0290 or Psyc_0799 or MetaCyc_GI3A_299_MONOMER

2. alpha-Aminopropiononitrile aminohydrolase, EC 3.5.5.1
   H(+) + 2 H2O + alpha-aminopropionitrile <-> NH4(+) + alanine  (intracellular)
   Genes: Psyc_0202

3. L-Asparagine amidohydrolase, EC 3.5.1.1, 3.5.1.38, 3.5.5.4
   NH4(+) + L-aspartate(1-) <-> L-asparagine zwitterion + H2O  (intracellular)
   Genes: Psyc_1407 or Psyc_0665 or Psyc_0668 or MetaCyc_GI3A_1440_MONOMER

4. L-aspartate:ammonia ligase (AMP-forming), EC 6.3.1.1, 6.3.5.4
   H(+) + diphosphate(3-) + AMP + L-asparagine zwitterion <-> NH4(+) + ATP + L-aspartate(1-)  (intracellular)
   Genes: Psyc_0665 or Psyc_0668 or Psyc_1407 or MetaCyc_GI3A_689_MONOMER or MetaCyc_GI3A_692_MONOMER

5. gamma-Amino-gamma-cyanobutanoate aminohydrolase, EC 3.5.5.1
   2 H2O + gamma-Amino-gamma-cyanobutanoate <-> NH4(+) + glutamate(1-)  (intracellular)
   Genes: Psyc_0202

6. (5-Glutamyl)-peptide:amino-acid 5-glutamyltransferase, EC 2.3.2.2
   H2O + gamma-Glutamyl-beta-cyanoalanine <-> H(+) + 3-cyano-L-alaninate + L-glutamate  (intracellular)
   Genes: Psyc_1176

7. gamma-Glutamyl-beta-aminopropiononitrile amidohydrolase, EC 2.3.2.2
   H2O + gamma-glutamyl-beta-aminopropiononitrile <-> β-aminopropionitrile + L-glutamate  (intracellular)
   Genes: Psyc_1176

8. N-hydroxy-L-phenylalanine,NADPH:oxygen oxidoreductase (N-hydroxylating), EC 1.14.13.124
   H2O + N,N-dihydroxy-L-phenylalaninate + NADP(+) <-> H(+) + N-hydroxy-L-phenylalaninate + dioxygen + NADPH  (intracellular)

9. L-phenylalanine,NADPH:oxygen oxidoreductase (N-hydroxylating), EC 1.14.13.124
   H2O + N-hydroxy-L-phenylalaninate + NADP(+) <-> dioxygen + NADPH + L-phenylalanine  (intracellular)

Genes: Psyc_1407, Psyc_0665, Psyc_0668, MetaCyc_GI3A_1440_MONOMER, Psyc_0290, Psyc_0799, MetaCyc_GI3A_299_MONOMER, Psyc_0202, Psyc_1176, MetaCyc_GI3A_689_MONOMER, MetaCyc_GI3A_692_MONOMER